Pathway: Bacterial secretion system - Exiguobacterium sp. AT1b
KEGG pathway eat03070
Organism: Exiguobacterium sp. AT1b (Prokaryotes > Bacteria > Bacilli > Exiguobacterium)
Derived from the reference map by orthology, which does not show that the pathway is active here.
Class: Environmental Information Processing > Membrane transport

Gram-negative bacteria secrete a wide range of proteins whose functions include biogenesis of organelles, such as pilli and flagella, nutrient acquisition, virulence, and efflux of drugs and other toxins. Six distinct secretion systems have been shown to mediate protein export through the inner and outer membranes of Gram-negative bacteria. These pathways are highly conserved throughout the Gram-negative bacterial species. In Gram-positive bacteria, secreted proteins are commonly translocated across the single membrane by the Sec pathway or the two-arginine (Tat) pathway.

Genes
  EAT1b_1648: preprotein translocase, SecE subunit [K03073]
  EAT1b_0854: preprotein translocase, SecG subunit [K03075]
  EAT1b_1613: preprotein translocase, SecY subunit [K03076]
  EAT1b_2695: preprotein translocase, YajC subunit [K03210]
  EAT1b_1733: 60 kDa inner membrane insertion protein [K03217]
  EAT1b_0827: preprotein translocase, SecA subunit [K03070; EC 7.4.2.8]
  EAT1b_0896: preprotein translocase, SecA subunit [K03070; EC 7.4.2.8]
  EAT1b_2890: signal recognition particle-docking protein FtsY [K03110]
  EAT1b_2892: signal recognition particle protein [K03106; EC 3.6.5.4]
  EAT1b_2098: twin-arginine translocation protein, TatA/E family subunit [K03116]
  EAT1b_2099: Sec-independent protein translocase, TatC subunit [K03118]
